Pyrimidine metabolism in Mobiluncus mulieris ATCC 35239
Subsystem of 871571.3 (emmamglass/ProbioticsAndWomensHealth), a genome-scale metabolic model of Mobiluncus mulieris ATCC 35239. It holds 34 reactions and 46 genes.
The model file names no subsystems; reactions are grouped by the subsystem or pathway that their identifiers have in BiGG, VMH, KEGG or MetaCyc, so a group may be only a fragment of its pathway.
The model names genes by KEGG entries, such as avc:NCTC10951_00753. These are probably homologs, not this organism's own genes.

- H2CO3 + H2O + 2 ATP + L-Glutamine -> Carbamoylphosphate + 2 ADP + Phosphate + L-Glutamate + 2 H+ in the cytosol. CARBPSYN-RXN (EC 6.3.5.5), encoded by avc:NCTC10951_00753 or haxi:HAALTHF_04080n or sha:SH0383 or gez:FE251_07180.
- L-Aspartate + Carbamoylphosphate -> N-Carbamoyl-L-aspartate + Phosphate + H+ in the cytosol. ASPCARBTRANS-RXN (EC 2.1.3.2), encoded by mcu:HMPREF0573_11715.
- H+ + N-Carbamoyl-L-aspartate <-> H2O + S-Dihydroorotate in the cytosol. Dihydroorotase (EC 3.5.2.3), encoded by mcu:HMPREF0573_11714.
- S-Dihydroorotate + NAD <-> NADH + H+ + Orotate in the cytosol. (S)-Dihydroorotate:Nad+ Oxidoreductase (EC 1.3.1.14, 1.3.3.2), encoded by mtp:Mthe_0450.
- Orotidylic acid + PPi + H+ <-> PRPP + Orotate in the cytosol. OPRT (EC 2.4.2.10), encoded by mcu:HMPREF0573_10535.
- Uracil + PRPP -> PPi + H+ + UMP in the cytosol. UMP diphosphorylase (EC 2.4.2.9), encoded by mcu:HMPREF0573_10599 or mcu:HMPREF0573_11716.
- UMP + ATP + H+ <-> UDP + ADP in the cytosol. Ump Kinase (EC 2.7.4.14, 2.7.4.22, 2.7.4.4), encoded by mcu:HMPREF0573_11339 or mcu:HMPREF0573_11625.
- H2O + UMP -> Uridine + Phosphate in the cytosol. Rxnqt-4150 (EC 3.1.3.5), encoded by panc:E2636_11675 or orn:DV701_13075 or hea:HL652_15970 or hea:HL652_15975 or pmat:BBI11_13600 or serj:SGUI_1724 or orz:FNH13_01670 or bih:BIP78_1623.
- H2O + H+ + Cytidine <-> NH3 + Uridine in the cytosol. Cytidine Deaminase (EC 3.5.4.5), encoded by avu:BK816_06570.
- Chinone + S-Dihydroorotate <-> Quinol + Orotate in the cytosol. (S)-dihydroorotate:quinone oxidoreductase (EC 1.3.5.2), encoded by mcu:HMPREF0573_11810.
- dCMP + H2O -> Deoxycytidine + Phosphate in the cytosol. 5'-Nucleotidase (Dcmp) (EC 3.1.3.-, 3.1.3.5), encoded by panc:E2636_11675 or orn:DV701_13075 or hea:HL652_15970 or hea:HL652_15975 or pmat:BBI11_13600 or serj:SGUI_1724 or orz:FNH13_01670 or bih:BIP78_1623.
- H2O + H+ + Deoxycytidine <-> NH3 + Deoxyuridine in the cytosol. Deoxycytidine aminohydrolase (EC 3.5.4.14, 3.5.4.5), encoded by avu:BK816_06570.
- Phosphate + Deoxyuridine <-> Uracil + deoxyribose-1-phosphate in the cytosol. deoxyuridine:orthophosphate 2-deoxy-D-ribosyltransferase (EC 2.4.2.1, 2.4.2.23, 2.4.2.3), encoded by avu:BK816_04845 or asla:NCTC11923_01259 or tpyo:X956_03735.
- Phosphate + Thymidine <-> Thymine + deoxyribose-1-phosphate in the cytosol. Thymidine:Phosphate Deoxy-Alpha-D-Ribosyltransferase (EC 2.4.2.2, 2.4.2.4), encoded by tpyo:X956_03735.
- H2O + CMP -> Cytidine + Phosphate in the cytosol. Cytidine-5'-Monophosphate Phosphohydrolase (EC 3.1.3.5, 3.1.3.91), encoded by panc:E2636_11675 or orn:DV701_13075 or hea:HL652_15970 or hea:HL652_15975 or pmat:BBI11_13600 or serj:SGUI_1724 or orz:FNH13_01670 or bih:BIP78_1623.
- Hydracrylic acid + NADP <-> 3-Oxopropanoate + NADPH + H+ in the cytosol. 3-Hydroxypropionate:Nadp+ Oxidoreductase (EC 1.1.1.-, 1.1.1.298), encoded by bhd:BHYOB78_08710 or gxl:H845_2292.
- H2O + CTP + H+ <-> UTP + NH3 in the cytosol. CTP aminohydrolase (EC 3.5.4.13), encoded by mcu:HMPREF0573_10559.
- UTP + trdrd <-> H2O + dUTP + trdox in the cytosol. 2'-Deoxyuridine 5'-Triphosphate:Oxydized-Thioredoxin 2'-Oxidoreductase (EC 1.17.4.2), no gene assigned.
- dCTP + H2O + H+ <-> dUTP + NH3 in the cytosol. Dctp Deaminase (EC 3.5.4.13), encoded by mcu:HMPREF0573_10559.
- H2O + dUTP -> PPi + 2 H+ + dUMP in the cytosol. Dutp Pyrophosphatase (EC 3.6.1.19, 3.6.1.23), encoded by mcu:HMPREF0573_10088 or cst:CLOST_0588.
- dUMP + H2O -> Deoxyuridine + Phosphate in the cytosol. 5'-Nucleotidase (Dump) (EC 3.1.3.5), encoded by panc:E2636_11675 or orn:DV701_13075 or hea:HL652_15970 or hea:HL652_15975 or pmat:BBI11_13600 or serj:SGUI_1724 or orz:FNH13_01670 or bih:BIP78_1623.
- 5-10-Methylenetetrahydrofolate + dUMP -> dTMP + Dihydrofolate in the cytosol. 5,10-Methylenetetrahydrofolate:dUMP C-methyltransferase (EC 2.1.1.45), encoded by mcu:HMPREF0573_10014.
- dTMP + H2O -> Thymidine + Phosphate in the cytosol. 5'-nucleotidase (dTMP) (EC 3.1.3.35, 3.1.3.5), encoded by panc:E2636_11675 or orn:DV701_13075 or hea:HL652_15970 or hea:HL652_15975 or pmat:BBI11_13600 or serj:SGUI_1724 or orz:FNH13_01670 or bih:BIP78_1623.
- ATP + H+ + dTMP <-> dTDP + ADP in the cytosol. Thymidylate Kinase (EC 2.7.4.12, 2.7.4.13, 2.7.4.9), encoded by gob:Gobs_4597 or mcu:HMPREF0573_10851.
- ATP + dTDP <-> TTP + ADP in the cytosol. Atp:Dtdp Phosphotransferase (EC 2.7.4.6), no gene assigned.
- ATP + H+ + dUMP <-> ADP + dUDP in the cytosol. ATP:dUMP phosphotransferase (EC 2.7.4.4, 2.7.4.9), encoded by gob:Gobs_4597 or mcu:HMPREF0573_10851.
- UDP + trdrd <-> dUDP + H2O + trdox in the cytosol. 2'-Deoxyuridine 5'-diphosphate:oxidized-thioredoxin (EC 1.17.4.1), encoded by mcu:HMPREF0573_10607 or mcu:HMPREF0573_10609 or aul:DCC27_009445 or jpo:G7058_09485.
- trdox + NADPH + H+ <-> trdrd + NADP in the cytosol. Thioredoxin Reductase (Nadph) (EC 1.6.4.5, 1.8.1.9), encoded by mhad:B586_16720 or sbac:BVH56_07055 or tfa:BW733_11380 or fgi:OP10G_1121 or mcu:HMPREF0573_10702 or mche:BB28_13670.
- CDP + trdrd <-> H2O + dCDP + trdox in the cytosol. 2'-Deoxycytidine diphosphate:oxidized-thioredoxin 2'-oxidoreductase (EC 1.17.4.1), encoded by mcu:HMPREF0573_10607 or mcu:HMPREF0573_10609 or aul:DCC27_009445 or jpo:G7058_09485.
- ATP + H+ + dCMP <-> dCDP + ADP in the cytosol. Cytidylate Kinase (EC 2.7.4.14, 2.7.4.25), encoded by mcu:HMPREF0573_11625.
- ATP + CMP + H+ <-> CDP + ADP in the cytosol. Cytidylate Kinase (EC 2.7.4.14, 2.7.4.25), encoded by mcu:HMPREF0573_11625.
- H+ + Orotidylic acid -> CO2 + UMP in the cytosol. ODCase (EC 4.1.1.23), encoded by mcu:HMPREF0573_11712.
- H2O + CMP <-> Cytosine + alpha-D-Ribose 5-phosphate in the cytosol. Cytidine-5'-Monophosphate Phosphoribohydrolase (EC 3.2.2.10), encoded by pmul:DR93_1255.
- UppppU + H2O -> UTP + H+ + UMP in the cytosol. P1,P4-Bis(5'-Uridyl)-Tetraphosphate Uridylohydrolase (EC 3.6.1.17), encoded by rch:RUM_04020.